Pathway: Terpenoid backbone biosynthesis - Alteromonas sp. I4
KEGG pathway alto00900
Organism: Alteromonas sp. I4 (Prokaryotes > Bacteria > other Gammaproteobacteria > Alteromonas)
Genes are placed on KEGG's reference pathway by orthology. The organism may not use every step.
Only part of this genome's gene assignments is listed here.
Class: Metabolism > Metabolism of terpenoids and polyketides

## C5 isoprenoid biosynthesis, non-mevalonate pathway (module M00096, complete in this genome)
1) D-Glyceraldehyde 3-phosphate + Pyruvate <=> 1-Deoxy-D-xylulose 5-phosphate. Pyruvate + D-Glyceraldehyde 3-phosphate <=> 1-Deoxy-D-xylulose 5-phosphate + CO2 (R05636, EC 2.2.1.7). Catalysed by 1-deoxy-D-xylulose-5-phosphate synthase: dxs (AltI4_13070).
2) 1-Deoxy-D-xylulose 5-phosphate => 2-C-Methyl-D-erythritol 4-phosphate. 2-C-Methyl-D-erythritol 4-phosphate + NADP+ <=> 1-Deoxy-D-xylulose 5-phosphate + NADPH + H+ (R05688, EC 1.1.1.267). Catalysed by 1-deoxy-D-xylulose-5-phosphate reductoisomerase: dxr (AltI4_30770).
3) 2-C-Methyl-D-erythritol 4-phosphate => 4-(Cytidine 5'-diphospho)-2-C-methyl-D-erythritol. 2-C-Methyl-D-erythritol 4-phosphate + CTP <=> 4-(Cytidine 5'-diphospho)-2-C-methyl-D-erythritol + Diphosphate (R05633, EC 2.7.7.60). Catalysed by 2-C-methyl-D-erythritol 4-phosphate cytidylyltransferase: ispD (AltI4_06540).
4) 4-(Cytidine 5'-diphospho)-2-C-methyl-D-erythritol => 2-Phospho-4-(cytidine 5'-diphospho)-2-C-methyl-D-erythritol. 4-(Cytidine 5'-diphospho)-2-C-methyl-D-erythritol + ATP <=> 2-Phospho-4-(cytidine 5'-diphospho)-2-C-methyl-D-erythritol + ADP (R05634, EC 2.7.1.148). Catalysed by 4-diphosphocytidyl-2-C-methyl-D-erythritol kinase: ispE (AltI4_15500).
5) 2-Phospho-4-(cytidine 5'-diphospho)-2-C-methyl-D-erythritol => 2-C-Methyl-D-erythritol 2,4-cyclodiphosphate. 2-Phospho-4-(cytidine 5'-diphospho)-2-C-methyl-D-erythritol <=> 2-C-Methyl-D-erythritol 2,4-cyclodiphosphate + CMP (R05637, EC 4.6.1.12). Catalysed by 2-C-methyl-D-erythritol 2,4-cyclodiphosphate synthase: ispF (AltI4_06530).
6) 2-C-Methyl-D-erythritol 2,4-cyclodiphosphate => 1-Hydroxy-2-methyl-2-butenyl 4-diphosphate. 2-C-Methyl-D-erythritol 2,4-cyclodiphosphate + 2 Reduced ferredoxin <=> 1-Hydroxy-2-methyl-2-butenyl 4-diphosphate + H2O + 2 Oxidized ferredoxin (R08689, EC 1.17.7.1). Catalysed by (E)-4-hydroxy-3-methylbut-2-enyl-diphosphate synthase: ispG (AltI4_12020). Alternatively: 1-Hydroxy-2-methyl-2-butenyl 4-diphosphate + H2O + Oxidized flavodoxin <=> 2-C-Methyl-D-erythritol 2,4-cyclodiphosphate + Reduced flavodoxin (R10859, EC 1.17.7.3). Catalysed by (E)-4-hydroxy-3-methylbut-2-enyl-diphosphate synthase: ispG.
7) 1-Hydroxy-2-methyl-2-butenyl 4-diphosphate => Isopentenyl diphosphate. 1-Hydroxy-2-methyl-2-butenyl 4-diphosphate + 2 Reduced ferredoxin + 2 H+ <=> Isopentenyl diphosphate + 2 Oxidized ferredoxin + H2O (R05884, EC 1.17.7.4). Catalysed by 4-hydroxy-3-methylbut-2-en-1-yl diphosphate reductase: ispH (AltI4_12440).
8) Isopentenyl diphosphate <=> Dimethylallyl diphosphate (R01123, EC 5.3.3.2). Catalysed by isopentenyl-diphosphate Delta-isomerase: idi (AltI4_13670).

## Further reactions
Acetyl-CoA <=> Acetoacetyl-CoA. 2 Acetyl-CoA <=> CoA + Acetoacetyl-CoA (R00238, EC 2.3.1.9). Catalysed by acetyl-CoA C-acetyltransferase: AltI4_44860.
trans-Anhydromevalonate 5-phosphate => Isopentenyl phosphate. trans-Anhydromevalonate 5-phosphate <=> Isopentenyl phosphate + CO2 (R12895, EC 4.1.1.126). Catalysed by flavin prenyltransferase: ubiX (AltI4_40560).
1-Hydroxy-2-methyl-2-butenyl 4-diphosphate => Dimethylallyl diphosphate. Dimethylallyl diphosphate + 2 Oxidized ferredoxin + H2O <=> 1-Hydroxy-2-methyl-2-butenyl 4-diphosphate + 2 Reduced ferredoxin + 2 H+ (R08210, EC 1.17.7.4). Catalysed by 4-hydroxy-3-methylbut-2-en-1-yl diphosphate reductase: ispH.
trans,trans-Farnesyl diphosphate => di-trans,poly-cis-Undecaprenyl diphosphate. trans,trans-Farnesyl diphosphate + 8 Isopentenyl diphosphate <=> di-trans,poly-cis-Undecaprenyl diphosphate + 8 Diphosphate (R06447, EC 2.5.1.31). Catalysed by undecaprenyl diphosphate synthase: uppS (AltI4_30790).
trans,trans-Farnesyl diphosphate => all-trans-Octaprenyl diphosphate. trans,trans-Farnesyl diphosphate + 5 Isopentenyl diphosphate <=> all-trans-Octaprenyl diphosphate + 5 Diphosphate (R09248, EC 2.5.1.90). Catalysed by octaprenyl-diphosphate synthase: ispB (AltI4_06310).

## Modules complete in this genome
C5 isoprenoid biosynthesis, non-mevalonate pathway (M00096)
